4-coumarate degradation (aerobic) in an organism or community that the file does not name
Subsystem of ccme_p (ZOROLOLO/Chroococcidiopsis_GEM), a genome-scale metabolic model of an organism or community that the file does not name. It holds 3 reactions and 7 genes.

reaction | equation | compartment | EC | gene rule | PMID
4-hydroxybenzoate,NADPH:oxygen oxidoreductase (3-hydroxylating) | H+ + O2 + NADPH + 4-Hydroxybenzoate -> H2O + NADP + Protocatechuate | cytosol | 1.14.13.2 | NZ_CP083761_1_2350 or NZ_CP083761_1_2351 or NZ_CP083761_1_3465 or NZ_CP083761_1_3466 or NZ_CP083761_1_5129 | -
Vanillin: NAD oxidoreductase (34dhbald) | H2O + NAD + Protocatechualdehyde <-> H+ + NADH + Protocatechuate | cytosol | 1.2.1.67 | NZ_CP083761_1_3811 or NZ_CP083761_1_3982 | -
vanillin:NAD oxidoreductase | H2O + NAD + Vanillin -> 2 H+ + NADH + Vanillate | cytosol | 1.2.1.67 | NZ_CP083761_1_3811 or NZ_CP083761_1_3982 | -